Cardiolipin Biosynthesis CL(10:0/10:0/11:0/18:2(9Z,11Z)) (SMP0175316, PW177008)

Organism: Homo sapiens
Category: Metabolic

Summary:
Cardiolipin (CL) is an important component of the inner mitochondrial membrane where it constitutes about 20% of the total lipid composition. It is essential for the optimal function of numerous enzymes that are involved in mitochondrial energy metabolism (Wikipedia). Cardiolipin biosynthesis occurs mainly in the mitochondria, but there also exists an alternative synthesis route for CDP-diacylglycerol that takes place in the endoplasmic reticulum. This second route may supplement this pathway. All membrane-localized enzymes are coloured dark green in the image. First, dihydroxyacetone phosphate (or glycerone phosphate) from glycolysis is used by the cytosolic enzyme glycerol-3-phosphate dehydrogenase [NAD(+)] to synthesize sn-glycerol 3-phosphate. Second, the mitochondrial outer membrane enzyme glycerol-3-phosphate acyltransferase esterifies an acyl-group to the sn-1 position of sn-glycerol 3-phosphate to form 1-acyl-sn-glycerol 3-phosphate (lysophosphatidic acid or LPA). Third, the enzyme 1-acyl-sn-glycerol-3-phosphate acyltransferase converts LPA into phosphatidic acid (PA or 1,2-diacyl-sn-glycerol 3-phosphate) by esterifying an acyl-group to the sn-2 position of the glycerol backbone. PA is then transferred to the inner mitochondrial membrane to continue cardiolipin synthesis. Fourth, magnesium-dependent phosphatidate cytidylyltransferase catalyzes the conversion of PA into CDP-diacylglycerol. Fifth, CDP-diacylglycerol--glycerol-3-phosphate 3-phosphatidyltransferase synthesizes phosphatidylglycerophosphate (PGP). Sixth, phosphatidylglycerophosphatase and protein-tyrosine phosphatase dephosphorylates PGP to form phosphatidylglycerol (PG). Last, cardiolipin synthase catalyzes the synthesis of cardiolipin by transferring a phosphatidyl group from a second CDP-diacylglycerol to PG. It requires a divalent metal cation cofactor.

Reactions among these elements:
1. Dihydroxyacetone phosphate + NADH => Glycerol 3-phosphate + NAD; catalysed by Glycerol-3-phosphate dehydrogenase [NAD(+)], cytoplasmic (GPD1)
2. Decanoyl-CoA + Glycerol 3-phosphate => Coenzyme A + LysoPA(10:0/0:0); catalysed by Glycerol-3-phosphate acyltransferase (GPAM), glycerol-3-phosphate acyltransferase
3. LysoPA(10:0/0:0) + Decanoyl-CoA => Coenzyme A + PA(10:0/10:0); catalysed by 1-Acyl-sn-glycerol-3-phosphate acyltransferase epsilon

Proteins:
Glycerol-3-phosphate dehydrogenase [NAD(+)], cytoplasmic (GPD1, P21695); 1-Acyl-sn-glycerol-3-phosphate acyltransferase epsilon (AGPAT5, Q9NUQ2); Phosphatidate cytidylyltransferase 2 (CDS2, O95674); CDP-diacylglycerol--glycerol-3-phosphate 3-phosphatidyltransferase, mitochondrial (PGS1, Q32NB8); Phosphatidylglycerophosphatase and protein-tyrosine phosphatase 1 (PTPMT1, Q8WUK0); Cardiolipin synthase (CRLS1, Q9UJA2); Glycerol-3-phosphate acyltransferase

Genes in the diagram:
GPAM

Metabolites:
CDP-DG(10:0/10:0); Coenzyme A; Cytidine monophosphate; Cytidine triphosphate; Decanoyl-CoA; Dihydroxyacetone phosphate; Glycerol 3-phosphate; Hydrogen Ion; LysoPA(10:0/0:0); NAD; NADH; PA(10:0/10:0); PG(16:0/16:0); PGP(10:0/10:0); Phosphate; Pyrophosphate; Water

References:
PMID 16678169, PMID 21173190, PMID 22409430, PMID 18238778, PMID 16460752, PMID 24549054, PMID 7772607, PMID 14702039, PMID 17974005